acetateanerobicNO3 (SBRG/MetPath): Cell Envelope Biosynthesis
Organism: Escherichia coli str. K-12 substr. MG1655
134 reactions and 53 genes.

1. 3-oxoacyl-[acyl-carrier-protein] reductase (n-C4:0), EC 1.1.1.100
   Acetoacetyl-ACP + H+ + NADPH <-> (3R)-3-Hydroxyacyl-[acyl-carrier protein] + NADP+  (cytosol)
   Genes: fabG

2. 3-hydroxyacyl-[acyl-carrier-protein] dehydratase (n-C4:0), EC 4.2.1.58
   (3R)-3-Hydroxyacyl-[acyl-carrier protein] -> But-2-enoyl-[acyl-carrier protein] + H2O  (cytosol)
   Genes: fabA or fabZ

3. Enoyl-[acyl-carrier-protein] reductase (NADH) (n-C4:0), EC 2.3.1.-
   But-2-enoyl-[acyl-carrier protein] + H+ + NADH -> Butyryl-ACP (n-C4:0ACP) + NAD+  (cytosol)
   Genes: fabI

4. 3-oxoacyl-[acyl-carrier-protein] synthase (n-C6:0), EC 2.3.1.86
   Butyryl-ACP (n-C4:0ACP) + H+ + Malonyl-[acyl-carrier protein] -> 3-Oxohexanoyl-[acyl-carrier protein] + Acyl carrier protein + CO2  (cytosol)
   Genes: fabF or fabB

5. 3-oxoacyl-[acyl-carrier-protein] reductase (n-C6:0), EC 1.1.1.100, 2.3.1.-, 2.3.1.85
   3-Oxohexanoyl-[acyl-carrier protein] + H+ + NADPH <-> (R)-3-Hydroxyhexanoyl-[acyl-carrier protein] + NADP+  (cytosol)
   Genes: fabG

6. 3-hydroxyacyl-[acyl-carrier-protein] dehydratase (n-C6:0), EC 2.3.1.-, 2.3.1.85, 2.3.1.86
   (R)-3-Hydroxyhexanoyl-[acyl-carrier protein] -> H2O + Trans-Hex-2-enoyl-[acyl-carrier protein]  (cytosol)
   Genes: fabA or fabZ

7. Enoyl-[acyl-carrier-protein] reductase (NADH) (n-C6:0), EC 2.3.1.-
   H+ + NADH + Trans-Hex-2-enoyl-[acyl-carrier protein] -> Hexanoyl-ACP (n-C6:0ACP) + NAD+  (cytosol)
   Genes: fabI

8. 3-oxoacyl-[acyl-carrier-protein] synthase (n-C8:0), EC 2.3.1.86
   H+ + Hexanoyl-ACP (n-C6:0ACP) + Malonyl-[acyl-carrier protein] -> 3-Oxooctanoyl-[acyl-carrier protein] + Acyl carrier protein + CO2  (cytosol)
   Genes: fabB or fabF

9. 3-oxoacyl-[acyl-carrier-protein] reductase (n-C8:0), EC 1.1.1.100, 2.3.1.-, 2.3.1.85
   3-Oxooctanoyl-[acyl-carrier protein] + H+ + NADPH <-> (R)-3-Hydroxyoctanoyl-[acyl-carrier protein] + NADP+  (cytosol)
   Genes: fabG

10. 3-hydroxyacyl-[acyl-carrier-protein] dehydratase (n-C8:0), EC 2.3.1.-, 2.3.1.85, 2.3.1.86
   (R)-3-Hydroxyoctanoyl-[acyl-carrier protein] -> H2O + Trans-Oct-2-enoyl-[acyl-carrier protein]  (cytosol)
   Genes: fabA or fabZ

11. Enoyl-[acyl-carrier-protein] reductase (NADH) (n-C8:0), EC 2.3.1.-
   H+ + NADH + Trans-Oct-2-enoyl-[acyl-carrier protein] -> NAD+ + Octanoyl-ACP (n-C8:0ACP)  (cytosol)
   Genes: fabI

12. 3-oxoacyl-[acyl-carrier-protein] synthase (n-C10:0), EC 2.3.1.86
   H+ + Malonyl-[acyl-carrier protein] + Octanoyl-ACP (n-C8:0ACP) -> 3-Oxodecanoyl-[acyl-carrier protein] + Acyl carrier protein + CO2  (cytosol)
   Genes: fabB or fabF

13. 3-oxoacyl-[acyl-carrier-protein] reductase (n-C10:0), EC 1.1.1.100, 2.3.1.-, 2.3.1.85
   3-Oxodecanoyl-[acyl-carrier protein] + H+ + NADPH <-> (R)-3-Hydroxydecanoyl-[acyl-carrier protein] + NADP+  (cytosol)
   Genes: fabG

14. 3-hydroxyacyl-[acyl-carrier-protein] dehydratase (n-C10:0), EC 2.3.1.-, 2.3.1.85, 2.3.1.86
   (R)-3-Hydroxydecanoyl-[acyl-carrier protein] -> H2O + Trans-Dec-2-enoyl-[acyl-carrier protein]  (cytosol)
   Genes: fabA or fabZ

15. Enoyl-[acyl-carrier-protein] reductase (NADH) (n-C10:0), EC 2.3.1.-
   H+ + NADH + Trans-Dec-2-enoyl-[acyl-carrier protein] -> Decanoyl-ACP (n-C10:0ACP) + NAD+  (cytosol)
   Genes: fabI

16. 3-oxoacyl-[acyl-carrier-protein] synthase (n-C12:0), EC 2.3.1.86
   Decanoyl-ACP (n-C10:0ACP) + H+ + Malonyl-[acyl-carrier protein] -> 3-Oxododecanoyl-[acyl-carrier protein] + Acyl carrier protein + CO2  (cytosol)
   Genes: fabF or fabB

17. 3-oxoacyl-[acyl-carrier-protein] reductase (n-C12:0), EC 1.1.1.100, 2.3.1.-, 2.3.1.85
   3-Oxododecanoyl-[acyl-carrier protein] + H+ + NADPH <-> (R)-3-Hydroxydodecanoyl-[acyl-carrier protein] + NADP+  (cytosol)
   Genes: fabG

18. 3-hydroxyacyl-[acyl-carrier-protein] dehydratase (n-C12:0), EC 2.3.1.-, 2.3.1.85, 2.3.1.86
   (R)-3-Hydroxydodecanoyl-[acyl-carrier protein] -> H2O + Trans-Dodec-2-enoyl-[acyl-carrier protein]  (cytosol)
   Genes: fabZ or fabA

19. Enoyl-[acyl-carrier-protein] reductase (NADH) (n-C12:0), EC 2.3.1.-
   H+ + NADH + Trans-Dodec-2-enoyl-[acyl-carrier protein] -> Dodecanoyl-ACP (n-C12:0ACP) + NAD+  (cytosol)
   Genes: fabI

20. 3-oxoacyl-[acyl-carrier-protein] synthase (n-C14:0), EC 2.3.1.86
   Dodecanoyl-ACP (n-C12:0ACP) + H+ + Malonyl-[acyl-carrier protein] -> 3-Oxotetradecanoyl-[acyl-carrier protein] + Acyl carrier protein + CO2  (cytosol)
   Genes: fabB or fabF

21. 3-oxoacyl-[acyl-carrier-protein] reductase (n-C14:0), EC 1.1.1.100, 2.3.1.-, 2.3.1.85
   3-Oxotetradecanoyl-[acyl-carrier protein] + H+ + NADPH <-> (R)-3-Hydroxytetradecanoyl-[acyl-carrier protein] + NADP+  (cytosol)
   Genes: fabG

22. 3-hydroxyacyl-[acyl-carrier-protein] dehydratase (n-C14:0), EC 2.3.1.-, 2.3.1.85, 2.3.1.86
   (R)-3-Hydroxytetradecanoyl-[acyl-carrier protein] -> H2O + Trans-Tetradec-2-enoyl-[acyl-carrier protein]  (cytosol)
   Genes: fabA or fabZ

23. Enoyl-[acyl-carrier-protein] reductase (NADH) (n-C14:0), EC 2.3.1.-
   H+ + NADH + Trans-Tetradec-2-enoyl-[acyl-carrier protein] -> Myristoyl-ACP (n-C14:0ACP) + NAD+  (cytosol)
   Genes: fabI

24. 3-oxoacyl-[acyl-carrier-protein] synthase (n-C16:0), EC 2.3.1.86
   H+ + Malonyl-[acyl-carrier protein] + Myristoyl-ACP (n-C14:0ACP) -> 3-Oxohexadecanoyl-[acyl-carrier protein] + Acyl carrier protein + CO2  (cytosol)
   Genes: fabB or fabF

25. 3-oxoacyl-[acyl-carrier-protein] reductase (n-C16:0), EC 1.1.1.100, 2.3.1.-, 2.3.1.85
   3-Oxohexadecanoyl-[acyl-carrier protein] + H+ + NADPH <-> R-3-hydroxypalmitoyl-[acyl-carrier protein] + NADP+  (cytosol)
   Genes: fabG

26. 3-hydroxyacyl-[acyl-carrier-protein] dehydratase (n-C16:0), EC 2.3.1.-, 2.3.1.85, 2.3.1.86
   R-3-hydroxypalmitoyl-[acyl-carrier protein] -> H2O + Trans-Hexadec-2-enoyl-[acyl-carrier protein]  (cytosol)
   Genes: fabA or fabZ

27. Enoyl-[acyl-carrier-protein] reductase (NADH) (n-C16:0), EC 1.3.1.9
   H+ + NADH + Trans-Hexadec-2-enoyl-[acyl-carrier protein] -> NAD+ + Palmitoyl-ACP (n-C16:0ACP)  (cytosol)
   Genes: fabI

28. 3-oxoacyl-[acyl-carrier-protein] synthase (n-C18:0), EC 2.3.1.41
   H+ + Malonyl-[acyl-carrier protein] + Palmitoyl-ACP (n-C16:0ACP) -> 3-Oxooctadecanoyl-[acyl-carrier protein] + Acyl carrier protein + CO2  (cytosol)
   Genes: fabF or fabB

29. 3-oxoacyl-[acyl-carrier-protein] reductase (n-C18:0), EC 1.1.1.100
   3-Oxooctadecanoyl-[acyl-carrier protein] + H+ + NADPH <-> (R)-3-Hydroxyoctadecanoyl-[acyl-carrier protein] + NADP+  (cytosol)
   Genes: fabG

30. 3-hydroxyacyl-[acyl-carrier-protein] dehydratase (n-C18:0), EC 2.3.1.-, 4.2.1.-, 4.2.1.61
   (R)-3-Hydroxyoctadecanoyl-[acyl-carrier protein] -> H2O + Trans-octadec-2-enoyl-[acyl-carrier protein]  (cytosol)
   Genes: fabA or fabZ

31. Enoyl-[acyl-carrier-protein] reductase (NADH) (n-C18:0), EC 1.3.1.9
   H+ + NADH + Trans-octadec-2-enoyl-[acyl-carrier protein] -> NAD+ + Octadecanoyl-ACP (n-C18:0ACP)  (cytosol)
   Genes: fabI

32. Enoyl-[acyl-carrier-protein] reductase (NADPH) (n-C18:0), EC 1.3.1.10
   H+ + NADPH + Trans-octadec-2-enoyl-[acyl-carrier protein] -> NADP+ + Octadecanoyl-ACP (n-C18:0ACP)  (cytosol)
   Genes: fabI

33. Acyl-[acyl-carrier-protein] synthetase (n-C14:0), EC 6.2.1.20
   Acyl carrier protein + ATP + Tetradecanoate (n-C14:0) -> AMP + Myristoyl-ACP (n-C14:0ACP) + Diphosphate  (cytosol)
   Genes: aas and acpP

34. Fatty-acyl-ACP hydrolase, EC 3.1.2.14
   H2O + Myristoyl-ACP (n-C14:0ACP) -> Acyl carrier protein + H+ + Tetradecanoate (n-C14:0)  (cytosol)
   Genes: acpH

35. Acyl-[acyl-carrier-protein] synthetase  (n-C14:1), EC 6.2.1.20
   Acyl carrier protein + ATP + Tetradecenoate (n-C14:1) -> AMP + Diphosphate + Cis-tetradec-7-enoyl-[acyl-carrier protein] (n-C14:1)  (cytosol)
   Genes: aas and acpP

36. 3-oxoacyl-[acyl-carrier-protein] synthase (n-C16:1), EC 2.3.1.41
   H+ + Malonyl-[acyl-carrier protein] + Cis-tetradec-7-enoyl-[acyl-carrier protein] (n-C14:1) -> 3-oxo-cis-palm-9-eoyl-[acyl-carrier protein] + Acyl carrier protein + CO2  (cytosol)
   Genes: fabB

37. 3-oxoacyl-[acyl-carrier-protein] reductase (n-C16:1), EC 1.1.1.100
   3-oxo-cis-palm-9-eoyl-[acyl-carrier protein] + H+ + NADPH -> (R)-3-hydroxy-cis-palm-9-eoyl-[acyl-carrier protein] + NADP+  (cytosol)
   Genes: fabG

38. 3-hydroxyacyl-[acyl-carrier-protein] dehydratase (n-C16:1), EC 4.2.1.61
   (R)-3-hydroxy-cis-palm-9-eoyl-[acyl-carrier protein] -> H2O + Trans-3-cis-9-palmitoleoyl-[acyl-carrier protein]  (cytosol)
   Genes: fabZ or fabA

39. Enoyl-[acyl-carrier-protein] reductase (NADH) (n-C16:1), EC 1.3.1.9
   H+ + NADH + Trans-3-cis-9-palmitoleoyl-[acyl-carrier protein] -> Cis-hexadec-9-enoyl-[acyl-carrier protein] (n-C16:1) + NAD+  (cytosol)
   Genes: fabI

40. 3-oxoacyl-[acyl-carrier-protein] synthase (n-C18:1), EC 2.3.1.179
   H+ + Cis-hexadec-9-enoyl-[acyl-carrier protein] (n-C16:1) + Malonyl-[acyl-carrier protein] -> 3-oxo-cis-vacc-11-enoyl-[acyl-carrier protein] + Acyl carrier protein + CO2  (cytosol)
   Genes: fabF

41. 3-oxoacyl-[acyl-carrier-protein] reductase (n-C18:1), EC 1.1.1.100
   3-oxo-cis-vacc-11-enoyl-[acyl-carrier protein] + H+ + NADPH -> (R)-3-hydroxy-cis-vacc-11-enoyl-[acyl-carrier protein] + NADP+  (cytosol)
   Genes: fabG

42. 3-hydroxyacyl-[acyl-carrier-protein] dehydratase (n-C18:1), EC 4.2.1.61
   (R)-3-hydroxy-cis-vacc-11-enoyl-[acyl-carrier protein] -> H2O + Trans-3-cis-11-vacceoyl-[acyl-carrier protein]  (cytosol)
   Genes: fabA or fabZ

43. Enoyl-[acyl-carrier-protein] reductase (NADH) (n-C18:1), EC 1.3.1.9
   H+ + NADH + Trans-3-cis-11-vacceoyl-[acyl-carrier protein] -> NAD+ + Cis-octadec-11-enoyl-[acyl-carrier protein] (n-C18:1)  (cytosol)
   Genes: fabI

44. Enoyl-[acyl-carrier-protein] reductase (NADPH) (n-C18:1), EC 1.3.1.10
   H+ + NADPH + Trans-3-cis-11-vacceoyl-[acyl-carrier protein] -> NADP+ + Cis-octadec-11-enoyl-[acyl-carrier protein] (n-C18:1)  (cytosol)
   Genes: fabI

45. Acyl-[acyl-carrier-protein] synthetase  (n-C16:0), EC 6.2.1.20
   Acyl carrier protein + ATP + Hexadecanoate (n-C16:0) -> AMP + Palmitoyl-ACP (n-C16:0ACP) + Diphosphate  (cytosol)
   Genes: aas and acpP

46. Fatty-acyl-ACP hydrolase, EC 3.1.2.14
   H2O + Palmitoyl-ACP (n-C16:0ACP) -> Acyl carrier protein + H+ + Hexadecanoate (n-C16:0)  (cytosol)
   Genes: acpH

47. Acyl-[acyl-carrier-protein] synthetase  (n-C16:1)
   Acyl carrier protein + ATP + Hexadecenoate (n-C16:1) -> AMP + Cis-hexadec-9-enoyl-[acyl-carrier protein] (n-C16:1) + Diphosphate  (cytosol)
   Genes: aas and acpP

48. Fatty-acyl-ACP hydrolase, EC 3.1.2.14
   H2O + Cis-hexadec-9-enoyl-[acyl-carrier protein] (n-C16:1) -> Acyl carrier protein + H+ + Hexadecenoate (n-C16:1)  (cytosol)
   Genes: acpH

49. Acyl-[acyl-carrier-protein] synthetase  (n-C18:1)
   Acyl carrier protein + ATP + Octadecenoate (n-C18:1) -> AMP + Cis-octadec-11-enoyl-[acyl-carrier protein] (n-C18:1) + Diphosphate  (cytosol)
   Genes: aas and acpP

50. Acyl-[acyl-carrier-protein] synthetase  (n-C18:0), EC 6.2.1.20
   Acyl carrier protein + ATP + Octadecanoate (n-C18:0) -> AMP + Octadecanoyl-ACP (n-C18:0ACP) + Diphosphate  (cytosol)
   Genes: aas and acpP

51. Acyl-[acyl-carrier-protein] synthetase  (n-C12:0), EC 6.2.1.
   Acyl carrier protein + ATP + Dodecanoate (n-C12:0) -> AMP + Dodecanoyl-ACP (n-C12:0ACP) + Diphosphate  (cytosol)
   Genes: aas and acpP

52. Fatty-acyl-ACP hydrolase, EC 3.1.2.21
   Dodecanoyl-ACP (n-C12:0ACP) + H2O -> Acyl carrier protein + Dodecanoate (n-C12:0) + H+  (cytosol)
   Genes: acpH

53. Acyl-[acyl-carrier-protein] synthetase  (n-C10:0), EC 6.2.1.20
   Acyl carrier protein + ATP + Decanoate (n-C10:0) -> AMP + Decanoyl-ACP (n-C10:0ACP) + Diphosphate  (cytosol)
   Genes: aas and acpP

54. Fatty-acyl-ACP hydrolase, EC 3.1.2.21
   Decanoyl-ACP (n-C10:0ACP) + H2O -> Acyl carrier protein + Decanoate (n-C10:0) + H+  (cytosol)
   Genes: acpH

55. Acyl-[acyl-carrier-protein] synthetase  (n-C8:0), EC 6.2.1.
   Acyl carrier protein + ATP + Octanoate (n-C8:0) -> AMP + Octanoyl-ACP (n-C8:0ACP) + Diphosphate  (cytosol)
   Genes: aas and acpP

56. Fatty-acyl-ACP hydrolase, EC 3.1.2.21
   H2O + Octanoyl-ACP (n-C8:0ACP) -> Acyl carrier protein + H+ + Octanoate (n-C8:0)  (cytosol)
   Genes: acpH

57. Enoyl-[acyl-carrier-protein] reductase (NADPH) (n-C16:1), EC 1.3.1.10
   H+ + NADPH + Trans-3-cis-9-palmitoleoyl-[acyl-carrier protein] -> Cis-hexadec-9-enoyl-[acyl-carrier protein] (n-C16:1) + NADP+  (cytosol)
   Genes: fabI

58. Fatty-acyl-ACP hydrolase, EC 3.1.2.14
   H2O + Cis-tetradec-7-enoyl-[acyl-carrier protein] (n-C14:1) -> Acyl carrier protein + H+ + Tetradecenoate (n-C14:1)  (cytosol)
   Genes: acpH

59. Enoyl-[acyl-carrier-protein] reductase (NADPH) (n-C16:0), EC 1.3.1.10
   H+ + NADPH + Trans-Hexadec-2-enoyl-[acyl-carrier protein] -> NADP+ + Palmitoyl-ACP (n-C16:0ACP)  (cytosol)
   Genes: fabI

60. Enoyl-[acyl-carrier-protein] reductase (NADPH) (n-C14:0), EC 2.3.1.86
   H+ + NADPH + Trans-Tetradec-2-enoyl-[acyl-carrier protein] -> Myristoyl-ACP (n-C14:0ACP) + NADP+  (cytosol)
   Genes: fabI

61. Enoyl-[acyl-carrier-protein] reductase (NADPH) (n-C12:0), EC 2.3.1.86
   H+ + NADPH + Trans-Dodec-2-enoyl-[acyl-carrier protein] -> Dodecanoyl-ACP (n-C12:0ACP) + NADP+  (cytosol)
   Genes: fabI

62. Enoyl-[acyl-carrier-protein] reductase (NADPH) (n-C10:0), EC 2.3.1.86
   H+ + NADPH + Trans-Dec-2-enoyl-[acyl-carrier protein] -> Decanoyl-ACP (n-C10:0ACP) + NADP+  (cytosol)
   Genes: fabI

63. Trans-2-decenoyl-ACP isomerase
   Trans-Dec-2-enoyl-[acyl-carrier protein] <-> Cis-dec-3-enoyl-[acyl-carrier protein] (n-C10:1)  (cytosol)
   Genes: fabA

64. 3-oxoacyl-[acyl-carrier-protein] synthase (n-C12:1), EC 2.3.1.41
   Cis-dec-3-enoyl-[acyl-carrier protein] (n-C10:1) + H+ + Malonyl-[acyl-carrier protein] -> 3-oxo-cis-dodec-5-enoyl-[acyl-carrier protein] + Acyl carrier protein + CO2  (cytosol)
   Genes: fabB

65. 3-oxoacyl-[acyl-carrier-protein] reductase (n-C12:1), EC 1.1.1.100
   3-oxo-cis-dodec-5-enoyl-[acyl-carrier protein] + H+ + NADPH -> (R)-3-hydroxy-cis-dodec-5-enoyl-[acyl-carrier protein] + NADP+  (cytosol)
   Genes: fabG

66. 3-hydroxyacyl-[acyl-carrier-protein] dehydratase (n-C12:1), EC 4.2.1.61
   (R)-3-hydroxy-cis-dodec-5-enoyl-[acyl-carrier protein] -> H2O + Trans-3-cis-5-dodecenoyl-[acyl-carrier protein]  (cytosol)
   Genes: fabZ or fabA

67. Enoyl-[acyl-carrier-protein] reductase (NADH) (n-C12:1), EC 1.3.1.9
   H+ + NADH + Trans-3-cis-5-dodecenoyl-[acyl-carrier protein] -> Cis-dodec-5-enoyl-[acyl-carrier protein] (n-C12:1) + NAD+  (cytosol)
   Genes: fabI

68. 3-oxoacyl-[acyl-carrier-protein] synthase (n-C14:1), EC 2.3.1.41
   Cis-dodec-5-enoyl-[acyl-carrier protein] (n-C12:1) + H+ + Malonyl-[acyl-carrier protein] -> 3-oxo-cis-myristol-7-eoyl-[acyl-carrier protein] + Acyl carrier protein + CO2  (cytosol)
   Genes: fabB

69. 3-oxoacyl-[acyl-carrier-protein] reductase (n-C14:1), EC 1.1.1.100
   3-oxo-cis-myristol-7-eoyl-[acyl-carrier protein] + H+ + NADPH -> (R)-3-hydroxy-cis-myristol-7-eoyl-[acyl-carrier protein] + NADP+  (cytosol)
   Genes: fabG

70. 3-hydroxyacyl-[acyl-carrier-protein] dehydratase (n-C14:1), EC 4.2.1.61
   (R)-3-hydroxy-cis-myristol-7-eoyl-[acyl-carrier protein] -> H2O + Trans-3-cis-7-myristoleoyl-[acyl-carrier protein]  (cytosol)
   Genes: fabA or fabZ

71. Enoyl-[acyl-carrier-protein] reductase (NADH) (n-C14:1), EC 1.3.1.9
   H+ + NADH + Trans-3-cis-7-myristoleoyl-[acyl-carrier protein] -> NAD+ + Cis-tetradec-7-enoyl-[acyl-carrier protein] (n-C14:1)  (cytosol)
   Genes: fabI

72. Enoyl-[acyl-carrier-protein] reductase (NADPH) (n-C14:1), EC 1.3.1.10
   H+ + NADPH + Trans-3-cis-7-myristoleoyl-[acyl-carrier protein] -> NADP+ + Cis-tetradec-7-enoyl-[acyl-carrier protein] (n-C14:1)  (cytosol)
   Genes: fabI

73. Enoyl-[acyl-carrier-protein] reductase (NADPH) (n-C12:1), EC 1.3.1.10
   H+ + NADPH + Trans-3-cis-5-dodecenoyl-[acyl-carrier protein] -> Cis-dodec-5-enoyl-[acyl-carrier protein] (n-C12:1) + NADP+  (cytosol)
   Genes: fabI

74. Enoyl-[acyl-carrier-protein] reductase (NADPH) (n-C8:0), EC 2.3.1.86
   H+ + NADPH + Trans-Oct-2-enoyl-[acyl-carrier protein] -> NADP+ + Octanoyl-ACP (n-C8:0ACP)  (cytosol)
   Genes: fabI

75. Enoyl-[acyl-carrier-protein] reductase (NADPH) (n-C6:0), EC 2.3.1.86
   H+ + NADPH + Trans-Hex-2-enoyl-[acyl-carrier protein] -> Hexanoyl-ACP (n-C6:0ACP) + NADP+  (cytosol)
   Genes: fabI

76. Enoyl-[acyl-carrier-protein] reductase (NADPH) (n-C4:0), EC 2.3.1.86
   But-2-enoyl-[acyl-carrier protein] + H+ + NADPH -> Butyryl-ACP (n-C4:0ACP) + NADP+  (cytosol)
   Genes: fabI

77. D-alanine-D-alanine ligase (reversible), EC 6.3.2.4
   2 D-Alanine + ATP <-> ADP + D-Alanyl-D-alanine + H+ + Phosphate  (cytosol)
   Genes: ddlA or ddlB

78. UDP-N-acetylmuramoyl-L-alanyl-D-glutamyl-meso-2,6-diaminopimeloyl-D-alanyl-D-alanine synthetase, EC 6.3.2.10
   D-Alanyl-D-alanine + ATP + UDP-N-acetylmuramoyl-L-alanyl-D-gamma-glutamyl-meso-2,6-diaminopimelate -> ADP + H+ + Phosphate + UDP-N-acetylmuramoyl-L-alanyl-D-glutamyl-meso-2,6-diaminopimeloyl-D-alanyl-D-alanine  (cytosol)
   Genes: murF

79. Phospho-N-acetylmuramoyl-pentapeptide-transferase (meso-2,6-diaminopimelate), EC 2.7.8.13
   Undecaprenyl phosphate + UDP-N-acetylmuramoyl-L-alanyl-D-glutamyl-meso-2,6-diaminopimeloyl-D-alanyl-D-alanine -> Undecaprenyl-diphospho-N-acetylmuramoyl-L-alanyl-D-glutamyl-meso-2,6-diaminopimeloyl-D-alanyl-D-alanine + UMP  (cytosol)
   Genes: mraY

80. UDP-N-acetylglucosamine-N-acetylmuramyl-(pentapeptide)pyrophosphoryl-undecaprenol N-acetylglucosamine transferase, EC 2.4.1.227
   UDP-N-acetyl-D-glucosamine + Undecaprenyl-diphospho-N-acetylmuramoyl-L-alanyl-D-glutamyl-meso-2,6-diaminopimeloyl-D-alanyl-D-alanine -> H+ + Undecaprenyl-diphospho-N-acetylmuramoyl-(N-acetylglucosamine)-L-ala-D-glu-meso-2,6-diaminopimeloyl-D-ala-D-ala + UDP  (cytosol)
   Genes: murG

81. Ethanolamine ammonia-lyase, EC 4.3.1.7
   Ethanolamine -> Acetaldehyde + Ammonium  (cytosol)
   Genes: eutC and eutB

82. Fatty-acid-CoA ligase (decanoate transport via vectoral Co-A coupling)
   ATP [cytosol] + CoA [cytosol] + Decanoate (n-C10:0) [periplasm] + H+ [periplasm] -> AMP [cytosol] + Decanoyl-CoA (n-C10:0CoA) [cytosol] + H+ [cytosol] + Diphosphate [cytosol]
   Genes: fadD or fadK

83. Fatty-acid-CoA thioesterase (decanoate), EC 3.1.2.2
   Decanoyl-CoA (n-C10:0CoA) + H2O -> CoA + Decanoate (n-C10:0) + H+  (cytosol)
   Genes: tesB

84. Fatty-acid-CoA ligase (dodecanoate transport via vectoral Co-A coupling)
   ATP [cytosol] + CoA [cytosol] + Dodecanoate (n-C12:0) [periplasm] + H+ [periplasm] -> AMP [cytosol] + Dodecanoyl-CoA (n-C12:0CoA) [cytosol] + H+ [cytosol] + Diphosphate [cytosol]
   Genes: fadK or fadD

85. Fatty-acid-CoA thioesterase (dodecanoate), EC 3.1.2.2
   Dodecanoyl-CoA (n-C12:0CoA) + H2O -> CoA + Dodecanoate (n-C12:0) + H+  (cytosol)
   Genes: tesB

86. Fatty-acid-CoA ligase (tetradecanoate transport via vectoral Co-A coupling)
   ATP [cytosol] + CoA [cytosol] + H+ [periplasm] + Tetradecanoate (n-C14:0) [periplasm] -> AMP [cytosol] + H+ [cytosol] + Diphosphate [cytosol] + Tetradecanoyl-CoA (n-C14:0CoA) [cytosol]
   Genes: fadK or fadD

87. Fatty-acid-CoA thioesterase (tetradecanoate), EC 3.1.2.2
   H2O + Tetradecanoyl-CoA (n-C14:0CoA) -> CoA + H+ + Tetradecanoate (n-C14:0)  (cytosol)
   Genes: tesB

88. Fatty-acid-CoA ligase (tetradecenoate transport via vectoral Co-A coupling)
   ATP [cytosol] + CoA [cytosol] + H+ [periplasm] + Tetradecenoate (n-C14:1) [periplasm] -> AMP [cytosol] + H+ [cytosol] + Diphosphate [cytosol] + Tetradecenoyl-CoA (n-C14:1CoA) [cytosol]
   Genes: fadK or fadD

89. Fatty-acid-CoA thioesterase (tetradecenoate)
   H2O + Tetradecenoyl-CoA (n-C14:1CoA) -> CoA + H+ + Tetradecenoate (n-C14:1)  (cytosol)
   Genes: tesB

90. Fatty-acid-CoA ligase (hexadecanoate transport via vectoral Co-A coupling)
   ATP [cytosol] + CoA [cytosol] + H+ [periplasm] + Hexadecanoate (n-C16:0) [periplasm] -> AMP [cytosol] + H+ [cytosol] + Palmitoyl-CoA (n-C16:0CoA) [cytosol] + Diphosphate [cytosol]
   Genes: fadK or fadD

91. Fatty-acid-CoA thioesterase (hexadecanoate), EC 3.1.2.2, 3.1.2.22
   H2O + Palmitoyl-CoA (n-C16:0CoA) -> CoA + H+ + Hexadecanoate (n-C16:0)  (cytosol)
   Genes: tesB

92. Fatty-acid-CoA ligase (hexadecenoate transport via vectoral Co-A coupling)
   ATP [cytosol] + CoA [cytosol] + H+ [periplasm] + Hexadecenoate (n-C16:1) [periplasm] -> AMP [cytosol] + H+ [cytosol] + Hexadecenoyl-CoA (n-C16:1CoA) [cytosol] + Diphosphate [cytosol]
   Genes: fadD or fadK

93. Fatty-acid-CoA thioesterase (hexadecenoate)
   H2O + Hexadecenoyl-CoA (n-C16:1CoA) -> CoA + H+ + Hexadecenoate (n-C16:1)  (cytosol)
   Genes: tesB

94. Fatty-acid-CoA ligase (octadecanoate transport via vectoral Co-A coupling)
   ATP [cytosol] + CoA [cytosol] + H+ [periplasm] + Octadecanoate (n-C18:0) [periplasm] -> AMP [cytosol] + H+ [cytosol] + Diphosphate [cytosol] + Stearoyl-CoA (n-C18:0CoA) [cytosol]
   Genes: fadK or fadD

95. Fatty-acid-CoA thioesterase (octadecanoate), EC 3.1.2.2
   H2O + Stearoyl-CoA (n-C18:0CoA) -> CoA + H+ + Octadecanoate (n-C18:0)  (cytosol)
   Genes: tesB

96. Fatty-acid-CoA ligase (octadecenoate transport via vectoral Co-A coupling)
   ATP [cytosol] + CoA [cytosol] + H+ [periplasm] + Octadecenoate (n-C18:1) [periplasm] -> AMP [cytosol] + H+ [cytosol] + Octadecenoyl-CoA (n-C18:1CoA) [cytosol] + Diphosphate [cytosol]
   Genes: fadD or fadK

97. Fatty-acid-CoA thioesterase (octadecenoate)
   H2O + Octadecenoyl-CoA (n-C18:1CoA) -> CoA + H+ + Octadecenoate (n-C18:1)  (cytosol)
   Genes: tesB

98. Fatty-acid-CoA ligase (hexanoate transport via vectoral Co-A coupling)
   ATP [cytosol] + CoA [cytosol] + H+ [periplasm] + Hexanoate (n-C6:0) [periplasm] -> AMP [cytosol] + H+ [cytosol] + Hexanoyl-CoA (n-C6:0CoA) [cytosol] + Diphosphate [cytosol]
   Genes: fadD or fadK

99. Fatty-acid-CoA thioesterase (hexanoate)
   H2O + Hexanoyl-CoA (n-C6:0CoA) -> CoA + H+ + Hexanoate (n-C6:0)  (cytosol)
   Genes: tesB

100. Fatty-acid-CoA ligase (octanoate transport via vectoral Co-A coupling)
   ATP [cytosol] + CoA [cytosol] + H+ [periplasm] + Octanoate (n-C8:0) [periplasm] -> AMP [cytosol] + H+ [cytosol] + Octanoyl-CoA (n-C8:0CoA) [cytosol] + Diphosphate [cytosol]
   Genes: fadD or fadK

101. Fatty-acid-CoA thioesterase (octanoate)
   H2O + Octanoyl-CoA (n-C8:0CoA) -> CoA + H+ + Octanoate (n-C8:0)  (cytosol)
   Genes: tesB

102. Glucosamine-1-phosphate N-acetyltransferase, EC 2.3.1.157, 2.3.1.4
   Acetyl-CoA + D-Glucosamine 1-phosphate -> N-Acetyl-D-glucosamine 1-phosphate + CoA + H+  (cytosol)
   Genes: glmU

103. UDP-N-acetylglucosamine diphosphorylase, EC 2.7.7.23
   N-Acetyl-D-glucosamine 1-phosphate + H+ + UTP -> Diphosphate + UDP-N-acetyl-D-glucosamine  (cytosol)
   Genes: glmU

104. UDP-N-acetylglucosamine:undecaprenylphosphate N-acetylglucosamine -1-phosphate transferase
   UDP-N-acetyl-D-glucosamine + Undecaprenyl phosphate -> UMP + Undecaprenyl diphospho N-acetyl-glucosamine  (cytosol)
   Genes: wecA

105. UDP-N-acetyl-D-mannosaminuronic acid transferase, EC 2.4.1.180
   UDP-N-acetyl-D-mannosaminouronate + Undecaprenyl diphospho N-acetyl-glucosamine -> H+ + UDP + Undecaprenyl-diphospho-N-acetylglucosamine-N-acetylmannosaminuronate  (cytosol)
   Genes: rffM

106. DTDP-N-4-acetamido-4,6-dideoxy-D-galactose transferase, EC 2.4.1.325
   DTDP-4-acetamido-4,6-dideoxy-D-galactose + Undecaprenyl-diphospho-N-acetylglucosamine-N-acetylmannosaminuronate -> DTDP + H+ + Undecaprenyl-diphospho N-acetylglucosamine-N-acetylmannosaminuronate-N-acetamido-4,6-dideoxy-D-galactose  (cytosol)
   Genes: wecF

107. UDP-N-acetylglucosamine 2-epimerase, EC 5.1.3.14
   UDP-N-acetyl-D-glucosamine <-> UDP-N-acetyl-D-mannosamine  (cytosol)
   Genes: wecB

108. UDP-N-acetyl-D-mannosamine oxidoreductase, EC 1.1.1.336
   H2O + 2 NAD+ + UDP-N-acetyl-D-mannosamine -> 3 H+ + 2 NADH + UDP-N-acetyl-D-mannosaminouronate  (cytosol)
   Genes: wecC

109. UDP-N-acetylglucosamine 1-carboxyvinyltransferase, EC 2.5.1.7
   Phosphoenolpyruvate + UDP-N-acetyl-D-glucosamine -> Phosphate + UDP-N-acetyl-3-O-(1-carboxyvinyl)-D-glucosamine  (cytosol)
   Genes: murA

110. UDP-N-acetylenolpyruvoylglucosamine reductase, EC 1.3.1.98
   H+ + NADPH + UDP-N-acetyl-3-O-(1-carboxyvinyl)-D-glucosamine -> NADP+ + UDP-N-acetylmuramate  (cytosol)
   Genes: murB

111. UDP-N-acetylmuramoyl-L-alanine synthetase, EC 6.3.2.8
   L-Alanine + ATP + UDP-N-acetylmuramate -> ADP + H+ + Phosphate + UDP-N-acetylmuramoyl-L-alanine  (cytosol)
   Genes: murC

112. UDP-N-acetylmuramoyl-L-alanyl-D-glutamate synthetase, EC 6.3.2.9
   ATP + D-Glutamate + UDP-N-acetylmuramoyl-L-alanine -> ADP + H+ + Phosphate + UDP-N-acetylmuramoyl-L-alanyl-D-glutamate  (cytosol)
   Genes: murD

113. UDP-N-acetylmuramoyl-L-alanyl-D-glutamyl-meso-2,6-diaminopimelate synthetase, EC 6.3.2.13
   Meso-2,6-Diaminoheptanedioate + ATP + UDP-N-acetylmuramoyl-L-alanyl-D-glutamate -> ADP + H+ + Phosphate + UDP-N-acetylmuramoyl-L-alanyl-D-gamma-glutamyl-meso-2,6-diaminopimelate  (cytosol)
   Genes: murE

114. Glucose-1-phosphate thymidylyltransferase, EC 2.7.7.24
   DTTP + D-Glucose 1-phosphate + H+ -> DTDPglucose + Diphosphate  (cytosol)
   Genes: rfbA or rffH

115. DTDPglucose 4,6-dehydratase, EC 4.2.1.46
   DTDPglucose -> DTDP-4-dehydro-6-deoxy-D-glucose + H2O  (cytosol)
   Genes: rffG or rfbB

116. DTDP-4-amino-4,6-dideoxy-D-glucose transaminase, EC 2.6.1.59
   DTDP-4-dehydro-6-deoxy-D-glucose + L-Glutamate -> 2-Oxoglutarate + DTDP-4-amino-4,6-dideoxy-D-galactose  (cytosol)
   Genes: wecE

117. DTDP-4-amino-4,6-dideoxy-D-glucose acetyltransferase, EC 2.3.1.210
   Acetyl-CoA + DTDP-4-amino-4,6-dideoxy-D-galactose -> CoA + DTDP-4-acetamido-4,6-dideoxy-D-galactose + H+  (cytosol)
   Genes: rffC

118. DTDP-4-dehydrorhamnose 3,5-epimerase, EC 5.1.3.13
   DTDP-4-dehydro-6-deoxy-D-glucose -> DTDP-4-dehydro-6-deoxy-L-mannose  (cytosol)
   Genes: rfbC

119. DTDP-4-dehydrorhamnose reductase, EC 1.1.1.133
   DTDP-4-dehydro-6-deoxy-L-mannose + H+ + NADPH -> DTDP-L-rhamnose + NADP+  (cytosol)
   Genes: rfbD

120. UTP-glucose-1-phosphate uridylyltransferase (irreversible), EC 2.7.7.64, 2.7.7.9
   D-Glucose 1-phosphate + H+ + UTP -> Diphosphate + UDPglucose  (cytosol)
   Genes: galU

121. UDPglucose 6-dehydrogenase, EC 1.1.1.22
   H2O + 2 NAD+ + UDPglucose -> 3 H+ + 2 NADH + UDP-D-glucuronate  (cytosol)
   Genes: ugd

122. Glutamine-fructose-6-phosphate transaminase, EC 2.6.1.16
   D-Fructose 6-phosphate + L-Glutamine -> D-Glucosamine 6-phosphate + L-Glutamate  (cytosol)
   Genes: glmS

123. Phosphoglucosamine mutase, EC 5.4.2.10
   D-Glucosamine 1-phosphate <-> D-Glucosamine 6-phosphate  (cytosol)
   Genes: glmM

124. Glutamate racemase, EC 5.1.1.3
   D-Glutamate <-> L-Glutamate  (cytosol)
   Genes: murI

125. Myo-inositol 1-phosphatase, EC 3.1.3.25
   H2O + 1D-myo-Inositol 1-phosphate -> Myo-Inositol + Phosphate  (cytosol)
   Genes: suhB

126. Undecaprenyl-diphosphatase
   H2O + Undecaprenyl diphosphate -> H+ + Phosphate + Undecaprenyl phosphate  (cytosol)
   Genes: ybjG or pgpB or bacA

127. Undecaprenyl-diphosphatase (periplasm)
   H2O + Undecaprenyl diphosphate -> H+ + Phosphate + Undecaprenyl phosphate  (periplasm)
   Genes: pgpB or bacA or ybjG

128. UDPgalactopyranose mutase, EC 5.4.99.9
   UDPgalactose -> UDP-D-galacto-1,4-furanose  (cytosol)
   Genes: glf

129. GDP-4-dehydro-6-deoxy-D-mannose epimerase, EC 5
   GDP-4-dehydro-6-deoxy-D-mannose -> GDP-4-oxo-L-fucose  (cytosol)
   Genes: fcl

130. GDP-4-oxo-L-fucose reductase, EC 1.1.1.271
   GDP-4-oxo-L-fucose + H+ + NADPH -> GDP-L-fucose + NADP+  (cytosol)
   Genes: fcl

131. GDP-mannose mannosyl hydrolase
   GDP-D-mannose + H2O -> GDP + H+ + D-Mannose  (cytosol)
   Genes: gmm

132. GDP-mannose phyrophosphatase, EC 3.6.1.-, 3.6.1.21
   GDP-D-mannose + H2O -> GMP + 2 H+ + D-Mannose 1-phosphate  (cytosol)
   Genes: nudK

133. Mannose-1-phosphate guanylyltransferase (GDP), EC 2.7.7.22
   GDP + H+ + D-Mannose 1-phosphate -> GDP-D-mannose + Phosphate  (cytosol)
   Genes: cpsB

134. GDP-D-mannose dehydratase, EC 4.2.1.47
   GDP-D-mannose -> GDP-4-dehydro-6-deoxy-D-mannose + H2O  (cytosol)
   Genes: gmd

Genes: fabA, fabZ, fabG, fabB, fabF, aas, acpP, wecF, wecA, rffM, ddlA, ddlB, fabI, eutC, eutB, acpH, tesB, fadD, fadK, glmU, rfbA, rffH, galU, fcl, gmm, nudK, glmS, murI, gmd, cpsB, suhB, mraY, glmM, rffC, wecE, rfbC, rfbD, rffG, rfbB, murE, wecC, wecB, murA, murG, murD, murC, murB, ybjG, pgpB, bacA, glf, ugd, murF